# Cardiolipin Biosynthesis CL(18:0/20:2(11Z,14Z)/20:5(5Z,8Z,11Z,14Z,17Z)/14:0) (SMP0651028)

Organism: Rattus norvegicus
Category: Metabolite Pathway / Metabolic
Propagated by homology from SMP0213121

## Summary
Cardiolipin (CL) is an important component of the inner mitochondrial membrane where it constitutes about 20% of the total lipid composition. It is essential for the optimal function of numerous enzymes that are involved in mitochondrial energy metabolism (Wikipedia). Cardiolipin biosynthesis occurs mainly in the mitochondria, but there also exists an alternative synthesis route for CDP-diacylglycerol that takes place in the endoplasmic reticulum. This second route may supplement this pathway. All membrane-localized enzymes are coloured dark green in the image. First, dihydroxyacetone phosphate (or glycerone phosphate) from glycolysis is used by the cytosolic enzyme glycerol-3-phosphate dehydrogenase [NAD(+)] to synthesize sn-glycerol 3-phosphate. Second, the mitochondrial outer membrane enzyme glycerol-3-phosphate acyltransferase esterifies an acyl-group to the sn-1 position of sn-glycerol 3-phosphate to form 1-acyl-sn-glycerol 3-phosphate (lysophosphatidic acid or LPA). Third, the enzyme 1-acyl-sn-glycerol-3-phosphate acyltransferase converts LPA into phosphatidic acid (PA or 1,2-diacyl-sn-glycerol 3-phosphate) by esterifying an acyl-group to the sn-2 position of the glycerol backbone. PA is then transferred to the inner mitochondrial membrane to continue cardiolipin synthesis. Fourth, magnesium-dependent phosphatidate cytidylyltransferase catalyzes the conversion of PA into CDP-diacylglycerol. Fifth, CDP-diacylglycerol--glycerol-3-phosphate 3-phosphatidyltransferase synthesizes phosphatidylglycerophosphate (PGP). Sixth, phosphatidylglycerophosphatase and protein-tyrosine phosphatase dephosphorylates PGP to form phosphatidylglycerol (PG). Last, cardiolipin synthase catalyzes the synthesis of cardiolipin by transferring a phosphatidyl group from a second CDP-diacylglycerol to PG. It requires a divalent metal cation cofactor.

## References
PMID 15057822, PMID 22673903, PMID 15489334, PMID 15632090